One subsystem of Path2Models BMID000000141933, a genome-scale metabolic model of Escherichia coli O17:K52:H18 (strain UMN026 / ExPEC): 4 reactions and 2 genes.
The model assigns no subsystems; reactions are grouped by the KEGG pathway of their KEGG reaction, so a group may be only a fragment of its pathway. Arrows are two-way because the pipeline did not curate directions.

- 4-hydroxycinnamyl alcohol <=> p-hydroxyphenyl lignin in the intracellular. Donor:hydrogen-peroxide oxidoreductase (EC 1.11.1.21, 1.11.1.7), encoded by ECUMN_4474. KEGG R04007.
- coniferol <=> guaiacyl lignin in the intracellular. Donor:hydrogen-peroxide oxidoreductase (EC 1.11.1.21, 1.11.1.7), encoded by ECUMN_4474. KEGG R02596.
- sinapyl alcohol <=> syringal lignin in the intracellular. Donor:hydrogen-peroxide oxidoreductase (EC 1.11.1.21, 1.11.1.7), encoded by ECUMN_4474. KEGG R03919.
- H2O + cis-beta-D-glucosyl-2-hydroxycinnamate <=> cis-2-coumarate + D-glucopyranose in the intracellular. beta-D-Glucosyl-2-coumarinate glucohydrolase (EC 3.2.1.21), encoded by ECUMN_2466. KEGG R04998.

Subsystem: Phenylpropanoid biosynthesis